Pathway: Cysteine and methionine metabolism - Roseburia intestinalis M50/1
KEGG pathway rim00270
Organism: Roseburia intestinalis M50/1 (Prokaryotes > Bacteria > Clostridia > Roseburia)
Projected from a reference pathway through KEGG orthologs, so not all of it need apply to this organism.
Class: Metabolism > Amino acid metabolism

Cysteine and methionine are sulfur-containing amino acids. Cysteine is synthesized from serine through different pathways in different organism groups. In bacteria and plants, cysteine is converted from serine (via acetylserine) by transfer of hydrogen sulfide. In animals, methionine-derived homocysteine is used as sulfur source and its condensation product with serine (cystathionine) is converted to cysteine. Cysteine is metabolized to pyruvate in multiple routes. Methionine is an essential amino acid, which animals cannot synthesize. In bacteria and plants, methionine is synthesized from aspartate. S-Adenosylmethionine (SAM), synthesized from methionine and ATP, is a methyl group donor in many important transfer reactions including DNA methylation for regulation of gene expression. SAM may also be used to regenerate methionine in the methionine salvage pathway.

## Methionine biosynthesis, aspartate => homoserine => methionine (module M00017, complete in this genome)
1) L-Aspartate => 4-Phospho-L-aspartate. ATP + L-Aspartate <=> ADP + 4-Phospho-L-aspartate (R00480, EC 2.7.2.4). Catalysed by aspartate kinase: ROI_04100.
2) 4-Phospho-L-aspartate => L-Aspartate 4-semialdehyde. L-Aspartate 4-semialdehyde + Orthophosphate + NADP+ <=> 4-Phospho-L-aspartate + NADPH + H+ (R02291, EC 1.2.1.11). Catalysed by aspartate-semialdehyde dehydrogenase: ROI_24570.
3) L-Aspartate 4-semialdehyde <=> L-Homoserine. L-Homoserine + NAD+ <=> L-Aspartate 4-semialdehyde + NADH + H+ (R01773, EC 1.1.1.3). Catalysed by homoserine dehydrogenase: ROI_30560. Alternatively: L-Homoserine + NADP+ <=> L-Aspartate 4-semialdehyde + NADPH + H+ (R01775, EC 1.1.1.3). Catalysed by homoserine dehydrogenase: ROI_30560.
4) L-Homoserine <=> O-Succinyl-L-homoserine. Succinyl-CoA + L-Homoserine <=> CoA + O-Succinyl-L-homoserine (R01777, EC 2.3.1.46). Catalysed by homoserine O-succinyltransferase/O-acetyltransferase: ROI_25170.
5) O-Succinyl-L-homoserine => L-Cystathionine. O-Succinyl-L-homoserine + L-Cysteine <=> L-Cystathionine + Succinate (R03260, EC 2.5.1.48). Catalysed by cystathionine gamma-synthase: ROI_19210.
6) From the product of step 3: L-Homoserine => O-Phospho-L-homoserine. Reaction R01771. No gene is listed for this step.
7) O-Phospho-L-homoserine => L-Cystathionine. Reaction R13363. No gene is listed for this step.
8) L-Cystathionine => L-Homocysteine. L-Cystathionine + H2O <=> L-Homocysteine + Ammonia + Pyruvate (R01286, EC 4.4.1.13). Catalysed by cysteine-S-conjugate beta-lyase: ROI_24840.
9) L-Homocysteine => L-Methionine. 5-Methyltetrahydrofolate + L-Homocysteine <=> Tetrahydrofolate + L-Methionine (R00946, EC 2.1.1.13). Catalysed by 5-methyltetrahydrofolate--homocysteine methyltransferase: ROI_10180.

## Cysteine biosynthesis, methionine => cysteine (module M00609, partly present)
1) L-Methionine => S-Adenosyl-L-methionine. Orthophosphate + Diphosphate + S-Adenosyl-L-methionine <=> ATP + L-Methionine + H2O (R00177, EC 2.5.1.6). Catalysed by S-adenosylmethionine synthetase: ROI_15700.
2) S-Adenosyl-L-methionine => S-Adenosyl-L-homocysteine. Reaction R10404. No gene is listed for this step.
3) S-Adenosyl-L-homocysteine => S-Ribosyl-L-homocysteine. S-Adenosyl-L-homocysteine + H2O <=> S-Ribosyl-L-homocysteine + Adenine (R00194, EC 3.2.2.9). Catalysed by adenosylhomocysteine nucleosidase: ROI_10770.
4) S-Ribosyl-L-homocysteine => L-Homocysteine. S-Ribosyl-L-homocysteine <=> (S)-4,5-Dihydroxypentane-2,3-dione + L-Homocysteine (R01291, EC 4.4.1.21). Catalysed by S-ribosylhomocysteine lyase: ROI_10760.
5) L-Homocysteine => L-Cystathionine. Reaction R10305. No gene is listed for this step.
6) L-Cystathionine <=> L-Cysteine. Reaction R01001. No gene is listed for this step.

## Further reactions
* S-Adenosylmethioninamine => 5'-Methylthioadenosine. S-Adenosylmethioninamine + Putrescine <=> 5'-Methylthioadenosine + Spermidine (R01920, EC 2.5.1.16). Catalysed by spermidine synthase: ROI_13430.
* 5'-Methylthioadenosine => 5-Methylthio-D-ribose. 5'-Methylthioadenosine + H2O <=> Adenine + 5-Methylthio-D-ribose (R01401, EC 3.2.2.9). Catalysed by adenosylhomocysteine nucleosidase: ROI_10770.
* S-Methyl-5-thio-D-ribose 1-phosphate <=> S-Methyl-5-thio-D-ribulose 1-phosphate (R04420, EC 5.3.1.23). Catalysed by methylthioribose-1-phosphate isomerase: ROI_17140.
* S-Adenosyl-L-methionine => S-Adenosyl-L-homocysteine. S-Adenosyl-L-methionine + DNA cytosine <=> S-Adenosyl-L-homocysteine + 5-Methylcytosine in DNA (R04858, EC 2.1.1.37). Catalysed by DNA (cytosine-5)-methyltransferase 1: ROI_02060, ROI_11980, ROI_31930.
* O-Acetyl-L-serine + Hydrogen sulfide => L-Cysteine. O-Acetyl-L-serine + Hydrogen sulfide <=> L-Cysteine + Acetate (R00897, EC 2.5.1.47). Catalysed by cysteine synthase: ROI_02290.
* Methanethiol => L-Methionine. O-Acetyl-L-homoserine + Methanethiol <=> L-Methionine + Acetate (R00651, EC 2.5.1.49). Catalysed by O-acetylhomoserine (thiol)-lyase: ROI_02280, ROI_15170.
* 5'-Methylthioadenosine => 5'-S-Methyl-5'-thioinosine. 5'-Methylthioadenosine + H2O <=> 5'-S-Methyl-5'-thioinosine + Ammonia (R09660, EC 3.5.4.31). Catalysed by 5-methylthioadenosine/S-adenosylhomocysteine deaminase: ROI_26650.
* S-Inosyl-L-homocysteine => S-Adenosyl-L-homocysteine. S-Adenosyl-L-homocysteine + H2O <=> S-Inosyl-L-homocysteine + Ammonia (R00193, EC 3.5.4.28). Catalysed by 5-methylthioadenosine/S-adenosylhomocysteine deaminase: ROI_26650.
* L-Homoserine => O-Acetyl-L-homoserine. Acetyl-CoA + L-Homoserine <=> CoA + O-Acetyl-L-homoserine (R01776, EC 2.3.1.31). Catalysed by homoserine O-succinyltransferase/O-acetyltransferase: ROI_25170.
* O-Acetyl-L-homoserine => L-Homocysteine. O-Acetyl-L-homoserine + Hydrogen sulfide <=> L-Homocysteine + Acetate (R01287, EC 2.5.1.49). Catalysed by O-acetylhomoserine (thiol)-lyase: ROI_02280, ROI_15170.
* O-Acetyl-L-homoserine => L-Homocysteine. O-Acetyl-L-homoserine + Thiosulfate + Thioredoxin + H+ <=> L-Homocysteine + Sulfite + Thioredoxin disulfide + Acetate (R02026). Catalysed by cystathionine gamma-synthase: ROI_19210; O-acetylhomoserine (thiol)-lyase: ROI_02280, ROI_15170.
* O-Acetyl-L-homoserine => L-Cystathionine. O-Acetyl-L-homoserine + L-Cysteine <=> L-Cystathionine + Acetate (R03217, EC 2.5.1.48). Catalysed by cystathionine gamma-synthase: ROI_19210.
* O-Succinyl-L-homoserine => 2-Oxobutanoate. O-Succinyl-L-homoserine + H2O <=> 2-Oxobutanoate + Succinate + Ammonia (R00999, EC 2.5.1.48). Catalysed by cystathionine gamma-synthase: ROI_19210.
* 2-Oxobutanoate <=> (S)-2-Aminobutanoate. (S)-2-Aminobutanoate + 2-Oxoglutarate <=> 2-Oxobutanoate + L-Glutamate (R10991, EC 2.6.1.42). Catalysed by branched-chain amino acid aminotransferase: ROI_00500.
* O-Succinyl-L-homoserine => L-Homocysteine. O-Succinyl-L-homoserine + Hydrogen sulfide <=> L-Homocysteine + Succinate (R01288, EC 2.5.1.48). Catalysed by cystathionine gamma-synthase: ROI_19210.
* L-Cysteine <=> Pyruvate. L-Cysteine + H2O <=> Hydrogen sulfide + Pyruvate + Ammonia (R00782, EC 4.4.1.13). Catalysed by cysteine-S-conjugate beta-lyase: ROI_24840.
* 3-Sulfino-L-alanine => 3-Sulfinylpyruvate. 3-Sulfino-L-alanine + 2-Oxoglutarate <=> 3-Sulfinylpyruvate + L-Glutamate (R02619, EC 2.6.1.1). Catalysed by aspartate aminotransferase: ROI_38040.
* Mercaptopyruvate => 3-Mercaptolactate. 3-Mercaptolactate + NAD+ <=> Mercaptopyruvate + NADH + H+ (R03104, EC 1.1.1.27). Catalysed by L-lactate dehydrogenase: ROI_01790, ROI_25220.
* L-Cysteine <=> Mercaptopyruvate. L-Cysteine + 2-Oxoglutarate <=> Mercaptopyruvate + Glutamate (R00896, EC 2.6.1.1). Catalysed by aspartate aminotransferase: ROI_38040.
* L-Cysteate <=> 3-Sulfopyruvate. L-Cysteate + 2-Oxoglutarate <=> 3-Sulfopyruvate + L-Glutamate (R02433, EC 2.6.1.1). Catalysed by aspartate aminotransferase: ROI_38040.
* L-Cystine => Thiocysteine. L-Cystine + H2O <=> Pyruvate + Ammonia + Thiocysteine (R02408, EC 4.4.1.13). Catalysed by cysteine-S-conjugate beta-lyase: ROI_24840.
* L-Serine => Dehydroalanine. L-Serine <=> Dehydroalanine + H2O (R00590, EC 4.3.1.17). Catalysed by L-serine dehydratase: ROI_02610, ROI_02620.
* O-Phospho-L-serine <=> 3-Phosphonooxypyruvate. O-Phospho-L-serine + 2-Oxoglutarate <=> 3-Phosphonooxypyruvate + L-Glutamate (R04173, EC 2.6.1.52). Catalysed by phosphoserine aminotransferase: ROI_13140.
* 3-Phosphonooxypyruvate <=> 3-Phospho-D-glycerate. 3-Phospho-D-glycerate + NAD+ <=> 3-Phosphonooxypyruvate + NADH + H+ (R01513, EC 1.1.1.95). Catalysed by D-3-phosphoglycerate dehydrogenase / 2-oxoglutarate reductase: ROI_13150.
* O-Phospho-L-serine => L-Cysteine. O-Phospho-L-serine + Hydrogen sulfide <=> L-Cysteine + Orthophosphate (R07274, EC 2.5.1.47). Catalysed by cysteine synthase: ROI_02290.

## Modules complete in this genome
* Methionine biosynthesis, aspartate => homoserine => methionine (M00017)
